AGORA 1.03 Rhodococcus rhodochrous ATCC 21198: Transport, extracellular (part 1 of 2)
Organism: Rhodococcus rhodochrous ATCC 21198
177 reactions and 127 genes.

1. 2-Hydroxyphenylacetate transport in via proton symport reversible (2HYOXPLACt2r)
   2-Hydroxyphenylacetate [extracellular space] + proton [extracellular space] <=> 2-Hydroxyphenylacetate [cytosol] + proton [cytosol]

2. 3-Hydroxyphenylacetate transport in via proton symport reversible (33HPHACt2r)
   3-Hydroxyphenylacetate [extracellular space] + proton [extracellular space] <=> 3-Hydroxyphenylacetate [cytosol] + proton [cytosol]

3. (3,4-dihydroxyphenyl)acetate transport in via proton symport reversible (34DHPHAt2r)
   (3,4-dihydroxyphenyl)acetate [extracellular space] + proton [extracellular space] <=> (3,4-dihydroxyphenyl)acetate [cytosol] + proton [cytosol]

4. L-Dopa transport in via proton symport (34DHPHEt2)
   L-dopa [extracellular space] + proton [extracellular space] => L-dopa [cytosol] + proton [cytosol]

5. 3-hydroxycinnamic acid transport in via proton symport reversible (3HCINNMt2r)
   3-hydroxycinnamic acid [extracellular space] + proton [extracellular space] <=> 3-hydroxycinnamic acid [cytosol] + proton [cytosol]

6. 3-Methyl-2-oxopentanoate transport via proton symport reversible (3MOPt2r)
   3-methyl-2-oxopentanoate [extracellular space] + proton [extracellular space] <=> 3-methyl-2-oxopentanoate [cytosol] + proton [cytosol]

7. 4-aminobenzoic acid transport via proton symport (4ABZt2)
   4-Aminobenzoate [extracellular space] + proton [extracellular space] => 4-Aminobenzoate [cytosol] + proton [cytosol]

8. 4-Hydroxybenzoate transport via proton symport (4HBZt2)
   4-hydroxybenzoate [extracellular space] + proton [extracellular space] <=> 4-hydroxybenzoate [cytosol] + proton [cytosol]

9. (4-hydroxyphenyl)acetaldehyde transport in via proton symport reversible (4HOXPACDt2r)
   (4-hydroxyphenyl)acetaldehyde [extracellular space] + proton [extracellular space] <=> (4-hydroxyphenyl)acetaldehyde [cytosol] + proton [cytosol]

10. L-Dopa transport in via proton symport (5HTRPt2)
   5-hydroxy-L-tryptophan [extracellular space] + proton [extracellular space] => 5-hydroxy-L-tryptophan [cytosol] + proton [cytosol]

11. Transport of 4-Aminobutyrate  via Proton Symport, Reversible (ABUTt2r)
   4-Aminobutanoate [extracellular space] + proton [extracellular space] <=> 4-Aminobutanoate [cytosol] + proton [cytosol]
   Genes: g.214743.CDS.1281

12. Acetaldehyde Reversible Transport (ACALDt)
   acetaldehyde [extracellular space] <=> acetaldehyde [cytosol]

13. N-Acetyl-D-glucosamine transport via PEP:Pyr PTS (ACGApts)
   N-acetyl-D-glucosamine [extracellular space] + Phosphoenolpyruvate [cytosol] => N-acetyl-D-glucosamine 6-phosphate(2-) [cytosol] + pyruvate [cytosol]
   Genes: g.214743.CDS.1673 and unknown genes

14. Transport of Pyruvate Reversible via Proton Symport (PYRt2r)
   proton [extracellular space] + pyruvate [extracellular space] <=> proton [cytosol] + pyruvate [cytosol]

15. Acetate Reversible Transport via Proton Symport (ACt2r)
   acetate [extracellular space] + proton [extracellular space] <=> acetate [cytosol] + proton [cytosol]

16. Adenosylcobalamin transport via ABC system (ADOCBLabc)
   Adenosylcobalamin [extracellular space] + ATP [cytosol] + Water [cytosol] => Adenosylcobalamin [cytosol] + ADP [cytosol] + proton [cytosol] + hydrogenphosphate [cytosol]
   Genes: unknown genes and g.214743.CDS.5211

17. 2-oxoglutarate reversible transport via symport (AKGt2r)
   2-Oxoglutarate [extracellular space] + proton [extracellular space] <=> 2-Oxoglutarate [cytosol] + proton [cytosol]

18. L-alanyl-L-aspartate transport via ABC system (ALAASPabc)
   L-alanyl-L-aspartate [extracellular space] + ATP [cytosol] + Water [cytosol] => ADP [cytosol] + L-alanyl-L-aspartate [cytosol] + proton [cytosol] + hydrogenphosphate [cytosol]
   Genes: g.214743.CDS.1274 or g.214743.CDS.1671 or (g.214743.CDS.2512 or g.214743.CDS.2820) or (g.214743.CDS.2922 or g.214743.CDS.907)

19. L-alanyl-L-glutamine transport via ABC system (ALAGLNabc)
   L-alanyl-L-glutamine [extracellular space] + ATP [cytosol] + Water [cytosol] => ADP [cytosol] + L-alanyl-L-glutamine [cytosol] + proton [cytosol] + hydrogenphosphate [cytosol]
   Genes: g.214743.CDS.1274 or g.214743.CDS.1671 or (g.214743.CDS.2820 or g.214743.CDS.2512) or (g.214743.CDS.907 or g.214743.CDS.2922)

20. L-alanyl-L-glutamate transport via ABC system (ALAGLUabc)
   L-alanyl-L-glutamate [extracellular space] + ATP [cytosol] + Water [cytosol] => ADP [cytosol] + L-alanyl-L-glutamate [cytosol] + proton [cytosol] + hydrogenphosphate [cytosol]
   Genes: g.214743.CDS.1274 or g.214743.CDS.1671 or (g.214743.CDS.2820 or g.214743.CDS.2512) or (g.214743.CDS.907 or g.214743.CDS.2922)

21. L-alanylglycine transport via ABC system (ALAGLYabc)
   L-alanylglycine [extracellular space] + ATP [cytosol] + Water [cytosol] => ADP [cytosol] + L-alanylglycine [cytosol] + proton [cytosol] + hydrogenphosphate [cytosol]
   Genes: g.214743.CDS.1274 or g.214743.CDS.1671 or (g.214743.CDS.2512 or g.214743.CDS.2820) or (g.214743.CDS.2922 or g.214743.CDS.907)

22. L-alanyl-L-histidine transport via ABC system (ALAHISabc)
   L-alanyl-L-histidine [extracellular space] + ATP [cytosol] + Water [cytosol] => ADP [cytosol] + L-alanyl-L-histidine [cytosol] + proton [cytosol] + hydrogenphosphate [cytosol]
   Genes: g.214743.CDS.1274 or g.214743.CDS.1671 or (g.214743.CDS.2820 or g.214743.CDS.2512) or (g.214743.CDS.2922 or g.214743.CDS.907)

23. L-alanyl-L-leucine transport via ABC system (ALALEUabc)
   L-alanyl-L-leucine [extracellular space] + ATP [cytosol] + Water [cytosol] => ADP [cytosol] + L-alanyl-L-leucine [cytosol] + proton [cytosol] + hydrogenphosphate [cytosol]
   Genes: g.214743.CDS.1274 or g.214743.CDS.1671 or (g.214743.CDS.2820 or g.214743.CDS.2512) or (g.214743.CDS.2922 or g.214743.CDS.907)

24. L-alanyl-L-threonine transport via ABC system (ALATHRabc)
   L-alanyl-L-threonine [extracellular space] + ATP [cytosol] + Water [cytosol] => ADP [cytosol] + L-alanyl-L-threonine [cytosol] + proton [cytosol] + hydrogenphosphate [cytosol]
   Genes: g.214743.CDS.1274 or g.214743.CDS.1671 or (g.214743.CDS.2512 or g.214743.CDS.2820) or (g.214743.CDS.907 or g.214743.CDS.2922)

25. L-Alanine Reversible Transport via Proton Symport (ALAt2r)
   L-alanine [extracellular space] + proton [extracellular space] <=> L-alanine [cytosol] + proton [cytosol]

26. AMP transport in via proton symport, irreversible (AMPt2)
   AMP [extracellular space] + proton [extracellular space] => AMP [cytosol] + proton [cytosol]

27. arbutin transport via PEP:Pyr PTS (ARBTpts)
   Arbutin [extracellular space] + Phosphoenolpyruvate [cytosol] => Arbutin 6-phosphate [cytosol] + pyruvate [cytosol]
   Genes: unknown genes and g.214743.CDS.1673

28. L-arabinose transport via ABC system (ARBabc), EC 3.6.3.17
   L-arabinose [extracellular space] + ATP [cytosol] + Water [cytosol] => ADP [cytosol] + L-arabinose [cytosol] + proton [cytosol] + hydrogenphosphate [cytosol]
   Genes: g.214743.CDS.1596 or g.214743.CDS.3406 or g.214743.CDS.3304 or g.214743.CDS.3089

29. L-arganine reversible transport via proton symport (ARGt2r)
   L-argininium(1+) [extracellular space] + proton [extracellular space] <=> L-argininium(1+) [cytosol] + proton [cytosol]

30. L-asparagine reversible transport via proton symport (ASNt2r)
   L-asparagine [extracellular space] + proton [extracellular space] <=> L-asparagine [cytosol] + proton [cytosol]

31. arsenite transport via diffusion (ASO3t)
   arsenite [extracellular space] <=> arsenite [cytosol]
   Genes: g.214743.CDS.5317

32. Arsenate transport via permease (ASO4t)
   arsenate [extracellular space] <=> arsenate [cytosol]
   Genes: g.214743.CDS.5317

33. L-aspartate reversible transport via proton symport (ASPt2r)
   L-aspartate(1-) [extracellular space] + proton [extracellular space] <=> L-aspartate(1-) [cytosol] + proton [cytosol]

34. Biotin transport via ABC system (BTNabc)
   ATP [cytosol] + Biotin [extracellular space] + Water [cytosol] => ADP [cytosol] + Biotin [cytosol] + proton [cytosol] + hydrogenphosphate [cytosol]
   Genes: g.214743.CDS.1351

35. Calcium transport via proton antiport, irreversible (CAt4i)
   calcium(2+) [extracellular space] + proton [cytosol] => calcium(2+) [cytosol] + proton [extracellular space]
   Genes: unknown gene

36. Cob(1)alamin transport via ABC system (CBL1abc), EC 3.6.3.33
   ATP [cytosol] + Cob(I)alamin [extracellular space] + Water [cytosol] => ADP [cytosol] + Cob(I)alamin [cytosol] + proton [cytosol] + hydrogenphosphate [cytosol]
   Genes: g.214743.CDS.5211 and unknown genes

37. Cob(II)alamin transport via ABC system (CBL2abc)
   ATP [cytosol] + Cob(II)alamin [extracellular space] + Water [cytosol] => ADP [cytosol] + Cob(II)alamin [cytosol] + proton [cytosol] + hydrogenphosphate [cytosol]
   Genes: unknown genes and g.214743.CDS.5211

38. cadmium transport out via ABC system (CD2abc1), EC 3.6.3.3, 3.6.3.46
   ATP [cytosol] + Cadmium [cytosol] + Water [cytosol] => ADP [cytosol] + Cadmium [extracellular space] + proton [cytosol] + hydrogenphosphate [cytosol]
   Genes: g.214743.CDS.4264 or g.214743.CDS.4155 or g.214743.CDS.5006 or g.214743.CDS.4808 or g.214743.CDS.5463 or g.214743.CDS.1728 or g.214743.CDS.4582 or g.214743.CDS.2912

39. cadmium transport out via antiport, reversible (CD2t6r)
   Cadmium [cytosol] + proton [extracellular space] + potassium [extracellular space] <=> Cadmium [extracellular space] + proton [cytosol] + potassium [cytosol]
   Genes: g.214743.CDS.5316 or g.214743.CDS.5253 or g.214743.CDS.1581

40. potassium transport via uniport reversible (facilitated diffusion) (Kt1r)
   potassium [extracellular space] <=> potassium [cytosol]
   Genes: g.214743.CDS.3490 or g.214743.CDS.124

41. potassium proton antiporter irreversible (Kt3)
   proton [extracellular space] + potassium [cytosol] => proton [cytosol] + potassium [extracellular space]
   Genes: g.214743.CDS.3631 or (g.214743.CDS.1588 or g.214743.CDS.1679 or g.214743.CDS.3482)

42. H+/K+ Gastric/Non-Gastric P-ATPase And ABC ATPase (HKt), EC 3.6.3.10, 3.6.3.12
   ATP [cytosol] + Water [cytosol] + potassium [extracellular space] => ADP [cytosol] + proton [extracellular space] + potassium [cytosol] + hydrogenphosphate [cytosol]
   Genes: g.214743.CDS.5529 or g.214743.CDS.5105 or g.214743.CDS.5652

43. Zinc transport out via antiport (ZN2t4)
   proton [extracellular space] + potassium [extracellular space] + Zinc [cytosol] <=> proton [cytosol] + potassium [cytosol] + Zinc [extracellular space]
   Genes: g.214743.CDS.5253 or g.214743.CDS.5316 or g.214743.CDS.1581

44. zinc transport via ABC system (ZNabc), EC 3.6.3.5
   ATP [cytosol] + Water [cytosol] + Zinc [extracellular space] => ADP [cytosol] + proton [cytosol] + hydrogenphosphate [cytosol] + Zinc [cytosol]
   Genes: g.214743.CDS.1428 and g.214743.CDS.1482 and g.214743.CDS.1615

45. L-cysteinylglycine transport via ABC system (CGLYabc)
   ATP [cytosol] + L-cysteinylglycine [extracellular space] + Water [cytosol] => ADP [cytosol] + L-cysteinylglycine [cytosol] + proton [cytosol] + hydrogenphosphate [cytosol]
   Genes: g.214743.CDS.1274 or g.214743.CDS.1671 or (g.214743.CDS.2512 or g.214743.CDS.2820) or (g.214743.CDS.2922 or g.214743.CDS.907)

46. choline transport via proton symport, reversible (CHLt2r)
   Choline [extracellular space] + proton [extracellular space] <=> Choline [cytosol] + proton [cytosol]
   Genes: g.214743.CDS.1061 or g.214743.CDS.5575

47. CO2 Transporter via Diffusion (CO2t)
   carbon dioxide [extracellular space] <=> carbon dioxide [cytosol]
   Genes: unknown gene

48. cytosine transport inout via proton symporter (CSNt6)
   cytosine [extracellular space] + proton [extracellular space] <=> cytosine [cytosol] + proton [cytosol]
   Genes: unknown gene and g.214743.CDS.4658

49. L-cysteine reversible transport via proton symport (CYSt2r)
   L-cysteine [extracellular space] + proton [extracellular space] <=> L-cysteine [cytosol] + proton [cytosol]

50. deoxycytidine transport in via proton symport reversible (DCYTt2r)
   Deoxycytidine [extracellular space] + proton [extracellular space] <=> Deoxycytidine [cytosol] + proton [cytosol]

51. 2,3-dihydroxicinnamic acid transport in via proton symport reversible (DHCINNMt2r)
   2,3-dihydroxicinnamic acid [extracellular space] + proton [extracellular space] <=> 2,3-dihydroxicinnamic acid [cytosol] + proton [cytosol]

52. 3-(2,3-Dihydroxyphenyl)propanoate transport in via proton symport reversible (DHPPPNt2r)
   3-(2,3-Dihydroxyphenyl)propanoate [extracellular space] + proton [extracellular space] <=> 3-(2,3-Dihydroxyphenyl)propanoate [cytosol] + proton [cytosol]

53. Dopamine transport out via proton symport (DOPAt2)
   dopaminium(1+) [cytosol] + proton [cytosol] => dopaminium(1+) [extracellular space] + proton [extracellular space]

54. Deoxyribose transport via ABC system (DRIBabc)
   ATP [cytosol] + 2-deoxy-D-ribose [extracellular space] + Water [cytosol] => ADP [cytosol] + 2-deoxy-D-ribose [cytosol] + proton [cytosol] + hydrogenphosphate [cytosol]
   Genes: g.214743.CDS.848 and g.214743.CDS.66 and unknown gene and g.214743.CDS.779

55. Ethanolamine transport in via proton symport (ETHAt2)
   etha [extracellular space] + proton [extracellular space] => Ethanolamine [cytosol] + proton [cytosol]
   Genes: g.214743.CDS.3398

56. Ethanol Reversible Transport (ETOHt)
   ethanol [extracellular space] <=> ethanol [cytosol]

57. iron (II) transport via ABC system (FE2abc)
   ATP [cytosol] + Fe2+ [extracellular space] + Water [cytosol] => ADP [cytosol] + Fe2+ [cytosol] + proton [cytosol] + hydrogenphosphate [cytosol]

58. Fe2 NAD oxidoreductase (FE2DH)
   2 Fe2+ + proton + Nicotinamide adenine dinucleotide <=> 2 Fe3+ + Nicotinamide adenine dinucleotide - reduced  (cytosol)
   Genes: g.214743.CDS.2842 or g.214743.CDS.657

59. iron (III) transport via ABC system (FE3abc), EC 3.6.3.30
   ATP [cytosol] + Fe3+ [extracellular space] + Water [cytosol] => ADP [cytosol] + Fe3+ [cytosol] + proton [cytosol] + hydrogenphosphate [cytosol]
   Genes: unknown gene

60. iron III transport (FE3t4)
   Fe3+ [extracellular space] => Fe3+ [cytosol]
   Genes: g.214743.CDS.3864 and g.214743.CDS.2971

61. iron (III) dicitrate transport via ABC system (FEDCabc)
   ATP [cytosol] + 2 Citrate [extracellular space] + Fe3+ [extracellular space] + Water [cytosol] => ADP [cytosol] + 2 Citrate [cytosol] + Fe3+ [cytosol] + proton [cytosol] + hydrogenphosphate [cytosol]
   Genes: g.214743.CDS.3811 or g.214743.CDS.533

62. Active Transport (r1088)
   Citrate [extracellular space] + proton [extracellular space] <=> Citrate [cytosol] + proton [cytosol]

63. Folate transport via proton simport (FOLt)
   Folate [extracellular space] + proton [extracellular space] <=> Folate [cytosol] + proton [cytosol]
   Genes: unknown gene

64. D-fructose transport via PEP:Pyr PTS (FRUpts)
   D-Fructose [extracellular space] + Phosphoenolpyruvate [cytosol] => D-Fructose 1-phosphate [cytosol] + pyruvate [cytosol]
   Genes: g.214743.CDS.1602 and g.214743.CDS.1673 and g.214743.CDS.1602 and unknown gene and g.214743.CDS.1602

65. fumarate reversible transport via symport (FUMt2r)
   Fumarate [extracellular space] + proton [extracellular space] <=> Fumarate [cytosol] + proton [cytosol]

66. Galactitol transport via PEP:Pyr PTS (GALTpts)
   galactitol [extracellular space] + Phosphoenolpyruvate [cytosol] => Galactitol 1-phosphate [cytosol] + pyruvate [cytosol]
   Genes: unknown genes and g.214743.CDS.1673 and unknown genes

67. D-glucosamine transport via PEP:Pyr PTS (GAMpts)
   D-Glucosamine [extracellular space] + Phosphoenolpyruvate [cytosol] => D-Glucosamine 6-phosphate [cytosol] + pyruvate [cytosol]
   Genes: g.214743.CDS.1673 and unknown gene

68. Glycoaldehydye reversible transport (GCALDt)
   glycolaldehyde [extracellular space] <=> glycolaldehyde [cytosol]

69. D-gluconate transport via proton symport, reversible (GLCNt2r)
   D-gluconate [extracellular space] + proton [extracellular space] <=> D-gluconate [cytosol] + proton [cytosol]

70. D-glucose transport via ABC system (GLCabc), EC 3.6.3.17
   ATP [cytosol] + D-glucose [extracellular space] + Water [cytosol] => ADP [cytosol] + D-glucose [cytosol] + proton [cytosol] + hydrogenphosphate [cytosol]
   Genes: g.214743.CDS.1596

71. D-glucose transport via PEP:Pyr PTS (GLCpts)
   D-glucose [extracellular space] + Phosphoenolpyruvate [cytosol] => D-Glucose 6-phosphate [cytosol] + pyruvate [cytosol]
   Genes: unknown gene and g.214743.CDS.1673 and unknown genes

72. D-glucose transport in via proton symport (GLCt2)
   D-glucose [extracellular space] + proton [extracellular space] => D-glucose [cytosol] + proton [cytosol]
   Genes: g.214743.CDS.1568 or g.214743.CDS.3825

73. L-glutamine transport via ABC system (GLNabc), EC 3.6.3.21
   ATP [cytosol] + L-glutamine [extracellular space] + Water [cytosol] => ADP [cytosol] + L-glutamine [cytosol] + proton [cytosol] + hydrogenphosphate [cytosol]
   Genes: unknown genes and g.214743.CDS.6018

74. L-glutamine reversible transport via proton symport (GLNt2r)
   L-glutamine [extracellular space] + proton [extracellular space] <=> L-glutamine [cytosol] + proton [cytosol]

75. L-glutamate transport via proton symport, reversible (GLUt2r)
   L-glutamate(1-) [extracellular space] + proton [extracellular space] <=> L-glutamate(1-) [cytosol] + proton [cytosol]

76. Glycyl-L-asparagine transport via ABC system (GLYASNabc)
   ATP [cytosol] + Glycyl-L-asparagine [extracellular space] + Water [cytosol] => ADP [cytosol] + Glycyl-L-asparagine [cytosol] + proton [cytosol] + hydrogenphosphate [cytosol]
   Genes: g.214743.CDS.1274 or g.214743.CDS.1671 or (g.214743.CDS.2512 or g.214743.CDS.2820) or (g.214743.CDS.2922 or g.214743.CDS.907)

77. Glycyl-L-aspartate transport via ABC system (GLYASPabc)
   ATP [cytosol] + Glycyl-L-aspartate [extracellular space] + Water [cytosol] => ADP [cytosol] + Glycyl-L-aspartate [cytosol] + proton [cytosol] + hydrogenphosphate [cytosol]
   Genes: g.214743.CDS.1274 or g.214743.CDS.1671 or (g.214743.CDS.2820 or g.214743.CDS.2512) or (g.214743.CDS.2922 or g.214743.CDS.907)

78. Glycine betaine transport via ABC system (GLYBabc)
   ATP [cytosol] + glycine betaine [extracellular space] + Water [cytosol] => ADP [cytosol] + glycine betaine [cytosol] + proton [cytosol] + hydrogenphosphate [cytosol]
   Genes: g.214743.CDS.4772

79. sn-Glycerol 3-phosphate transport via ABC system (GLYC3Pabc), EC 3.6.3.20
   ATP [cytosol] + Glycerol 3-phosphate [extracellular space] + Water [cytosol] => ADP [cytosol] + Glycerol 3-phosphate [cytosol] + proton [cytosol] + hydrogenphosphate [cytosol]
   Genes: (g.214743.CDS.5131 or g.214743.CDS.2254) or g.214743.CDS.5817 or g.214743.CDS.5934 or g.214743.CDS.5561

80. Gly-Cys ABC transporter (GLYCYSabc)
   ATP [cytosol] + Gly-Cys [extracellular space] + Water [cytosol] => ADP [cytosol] + Gly-Cys [cytosol] + proton [cytosol] + hydrogenphosphate [cytosol]
   Genes: g.214743.CDS.1274 or g.214743.CDS.1671 or (g.214743.CDS.2820 or g.214743.CDS.2512) or (g.214743.CDS.907 or g.214743.CDS.2922)

81. Glycerol Transport via Channel (GLYCt)
   Glycerol [cytosol] <=> Glycerol [extracellular space]

82. Glycyl-L-glutamine transport via ABC system (GLYGLNabc)
   ATP [cytosol] + Glycyl-L-glutamine [extracellular space] + Water [cytosol] => ADP [cytosol] + Glycyl-L-glutamine [cytosol] + proton [cytosol] + hydrogenphosphate [cytosol]
   Genes: g.214743.CDS.1274 or g.214743.CDS.1671 or (g.214743.CDS.2820 or g.214743.CDS.2512) or (g.214743.CDS.907 or g.214743.CDS.2922)

83. Glycyl-L-glutamate transport via ABC system (GLYGLUabc)
   ATP [cytosol] + Glycyl-L-glutamate [extracellular space] + Water [cytosol] => ADP [cytosol] + Glycyl-L-glutamate [cytosol] + proton [cytosol] + hydrogenphosphate [cytosol]
   Genes: g.214743.CDS.1274 or g.214743.CDS.1671 or (g.214743.CDS.2820 or g.214743.CDS.2512) or (g.214743.CDS.2922 or g.214743.CDS.907)

84. Transport of Glycylleucine by the Apical Pept1 Amino Acid Transporters (GLYLEUPEPT1tc)
   Glycylleucine [extracellular space] + proton [extracellular space] => Glycylleucine [cytosol] + proton [cytosol]
   Genes: g.214743.CDS.1274 or g.214743.CDS.1671 or (g.214743.CDS.2820 or g.214743.CDS.2512) or (g.214743.CDS.907 or g.214743.CDS.2922)

85. Glycyl-L-methionine transport via ABC system (GLYMETabc)
   ATP [cytosol] + Glycyl-L-methionine [extracellular space] + Water [cytosol] => ADP [cytosol] + Glycyl-L-methionine [cytosol] + proton [cytosol] + hydrogenphosphate [cytosol]
   Genes: g.214743.CDS.1274 or g.214743.CDS.1671 or (g.214743.CDS.2512 or g.214743.CDS.2820) or (g.214743.CDS.907 or g.214743.CDS.2922)

86. Glycyl-L-phenylalanine transport via ABC system (GLYPHEabc)
   ATP [cytosol] + Glycylphenylalanine [extracellular space] + Water [cytosol] => ADP [cytosol] + Glycylphenylalanine [cytosol] + proton [cytosol] + hydrogenphosphate [cytosol]
   Genes: g.214743.CDS.1274 or g.214743.CDS.1671 or (g.214743.CDS.2512 or g.214743.CDS.2820) or (g.214743.CDS.2922 or g.214743.CDS.907)

87. Glycyl-L-proline transport via ABC system (GLYPROabc)
   ATP [cytosol] + Glycylproline [extracellular space] + Water [cytosol] => ADP [cytosol] + Glycylproline [cytosol] + proton [cytosol] + hydrogenphosphate [cytosol]
   Genes: g.214743.CDS.1274 or g.214743.CDS.1671 or (g.214743.CDS.2512 or g.214743.CDS.2820) or (g.214743.CDS.2922 or g.214743.CDS.907)

88. Glycyl-L-tyrosine transport via ABC system (GLYTYRabc)
   ATP [cytosol] + Glycyl-L-tyrosine [extracellular space] + Water [cytosol] => ADP [cytosol] + Glycyl-L-tyrosine [cytosol] + proton [cytosol] + hydrogenphosphate [cytosol]
   Genes: g.214743.CDS.1274 or g.214743.CDS.1671 or (g.214743.CDS.2820 or g.214743.CDS.2512) or (g.214743.CDS.2922 or g.214743.CDS.907)